Tyrosine, Tryptophan, and Phenylalanine Metabolism in an organism or community that the file does not name
Subsystem of E. coli iJR904 (bioasp/meneco-pp), a genome-scale metabolic model of an organism or community that the file does not name. It holds 11 reactions.
The model file names no subsystems; reactions are grouped by the subsystem or pathway that their identifiers have in BiGG, VMH, KEGG or MetaCyc, so a group may be only a fragment of its pathway.

1. Chorismate mutase, EC 5.4.99.5
   Chorismate => Prephenate  (cytosol)

2. Prephenate dehydratase, EC 4.2.1.51, 4.2.1.91
   H+ + Prephenate => CO2 + Phenylpyruvate + H2O  (cytosol)

3. Phenylalanine transaminase, EC 2.6.1.1, 2.6.1.5, 2.6.1.57
   2-Oxoglutarate + phe-L <=> glu-L + Phenylpyruvate  (cytosol)

4. Tyrosine transaminase, EC 2.6.1.1, 2.6.1.5, 2.6.1.57
   2-Oxoglutarate + tyr-L <=> glu-L + 3-(4-Hydroxyphenyl)pyruvate  (cytosol)

5. 3-deoxy-D-arabino-heptulosonate 7-phosphate synthetase, EC 2.5.1.54
   D-Erythrose 4-phosphate + H2O + Phosphoenolpyruvate => Phosphate + 2-Dehydro-3-deoxy-D-arabino-heptonate 7-phosphate  (cytosol)

6. 3-dehydroquinate synthase, EC 4.2.3.4
   2-Dehydro-3-deoxy-D-arabino-heptonate 7-phosphate => Phosphate + 3-Dehydroquinate  (cytosol)

7. 3-dehydroquinate dehydratase, irreversible, EC 4.2.1.10
   3-Dehydroquinate => H2O + 3-Dehydroshikimate  (cytosol)

8. Tryptophan synthase (indoleglycerol phosphate), EC 4.2.1.20
   C'-(3-Indolyl)-glycerol 3-phosphate + ser-L => trp-L + H2O + Glyceraldehyde 3-phosphate  (cytosol)

9. Tryptophanase (L-tryptophan), EC 4.1.99.1
   H2O + trp-L <=> Pyruvate + Indole + Ammonium  (cytosol)

10. Tryptophan synthase (indole), EC 4.2.1.122, 4.2.1.20
   Indole + ser-L => trp-L + H2O  (cytosol)

11. Phospho-L-tyrosine phosphatase (periplasmic)
   H2O + Phosphotyrosine => tyr-L + Phosphate  (periplasm)